hh2_transposed_filled_constrained (YahyaFarooqi/AntiGEM), a genome-scale metabolic model of Bacillus subtilis subsp. subtilis str. 168: subsystems with one or two reactions
The model file names no subsystems; reactions are grouped by the subsystem or pathway that their identifiers have in BiGG, VMH, KEGG or MetaCyc, so a group may be only a fragment of its pathway.

Ubiquinone and other terpenoid-quinone biosynthesis
- 2-Oxoglutarate + H+ + Isochorismate → 2-Succinyl-6-hydroxy-2,4-cyclohexadiene-1-carboxylate + CO2 + Pyruvate in the cytosol. 2 succinyl 6 hydroxy 2 4 cyclohexadiene 1 carboxylate synthase (EC 4.1.1.71, 4.2.99.20, 2.5.1.64, 2.2.1.9, 4.1.3.-), encoded by menD.

Methane metabolism
- Formate + Nicotinamide adenine dinucleotide → CO2 + Nicotinamide adenine dinucleotide - reduced in the cytosol. Formate dehydrogenase (EC 1.2.1.2), encoded by (fdhD and yjgC) or (fdhD and yrhE) or (fdhD and yoaE).

Pyruvate metabolism
- Acetate + ATP ⇌ Acetyl phosphate + ADP in the cytosol. Acetate kinase (EC 2.7.2.15, 2.7.2.1), encoded by ackA.
- Acetyl-CoA + Phosphate ⇌ Acetyl phosphate + Coenzyme A in the cytosol. Phosphotransacetylase (EC 2.3.1.8), encoded by pta.

Carbohydrate Metabolism
- (S)-2-Acetolactate + H+ → R Acetoin + CO2 in the cytosol. Acetolactate decarboxylase (EC 4.1.1.5), encoded by alsD.

Sulfur metabolism
- Adenosine 5'-phosphosulfate + Reduced thioredoxin → AMP + 2 H+ + Sulfite + Oxidized thioredoxin in the cytosol. Adenosine 5'-phosphosulfate reductase; (EC 1.8.4.10), encoded by cysH.

Alternate Carbon, Butanediol Metabolism
- R Acetoin + Coenzyme A + Nicotinamide adenine dinucleotide → Acetaldehyde + Acetyl-CoA + H+ + Nicotinamide adenine dinucleotide - reduced in the cytosol. Acetoin dehydrogenase, encoded by (acuA and acuB and acuC) or (acoA and acoB and acoC and acoL).

Coenzymes and prosthetic groups
- 1,4-Dihydroxy-2-naphthoate + All-trans-Heptaprenyl diphosphate + Nicotinamide adenine dinucleotide → 2 Demethylmenaquinone 7 + CO2 + Nicotinamide adenine dinucleotide - reduced + Diphosphate in the cytosol. 1 4 dihydroxy 2 naphthoate octaprenyltransferase, encoded by menA.
- 2 Demethylmenaquinone 7 + S-Adenosyl-L-methionine + Nicotinamide adenine dinucleotide phosphate - reduced → S-Adenosyl-L-homocysteine + Menaquinol 7 + Nicotinamide adenine dinucleotide phosphate in the cytosol. S adenosylmethione2 demthylmenaquinone methyltransferase  menaquinone 7, encoded by menG.

Purine metabolism (De novo)
- 5-amino-1-(5-phospho-D-ribosyl)imidazole + ATP + CO2 + H2O → 5-amino-1-(5-phospho-D-ribosyl)imidazole-4-carboxylate + ADP + 2 H+ + Phosphate in the cytosol. Phosphoribosylaminoimidazole carboxylase  ATP dependent, encoded by purE and purK.

Biomass and maintenance functions
- ATP + H2O → ADP + H+ + Phosphate in the cytosol. ATP maintenance requirement (EC 3.6.1.5, 3.6.3.34, 3.6.3.20, 3.6.3.53, 3.6.3.8, 3.6.3.32, 3.6.4.12, 3.6.3.48, 3.6.3.40, 3.6.3.9, 3.6.3.23, 3.6.3.22, 3.6.3.54, 3.6.3.1, 3.6.1.8, 3.6.3.29, 3.6.3.17, 3.6.3.50, 3.6.3.39, 3.6.3.19, 3.6.3.4, 3.6.3.35, 3.6.3.16, 3.6.4.4, 3.6.3.37, 3.6.4.8, 3.6.3.31, 3.6.3.6, 3.6.4.5, 3.6.3.52, 3.6.3.2, 3.6.3.14, 3.6.3.51, 3.6.3.25, 3.6.3.38, 3.6.3.33, 3.6.3.43, 3.6.4.10, 3.6.4.13, 3.6.3.3, 3.6.3.10, 3.6.3.24, 3.6.3.44, 3.6.3.15, 3.6.3.5, 3.6.1.3, 3.6.1.15, 3.6.4.2, 3.6.4.3, 3.6.3.42, 3.6.3.11, 3.6.3.28, 3.6.3.30, 3.6.4.1, 3.6.4.11, 3.6.3.47, 3.6.4.6, 3.6.3.36, 3.6.3.21, 3.6.3.12, 3.6.3.18, 3.6.3.26, 3.6.3.27, 3.6.3.7, 3.6.4.9, 3.6.4.7, 3.6.3.46, 3.6.3.41, 3.6.3.49), no gene assigned.
- 0.000367 10-Formyltetrahydrofolate + 0.266902 L-Alanine + 0.00467 AMP + 0.193021 L-Arginine + 0.147987 L-Asparagine + 0.148014 L-Aspartate + 105.053 ATP + 0.003205 Calcium + 5e-06 Cardiolipin B subtilis + 0.000251 CDP + 0.001042 CMP + 0.038902 CTP + 0.05699 L-Cysteine + 0.00011 Diglucosyl 1 2 diacylglycerol + 0.022982 DATP + 0.01738 DCTP + 0.017398 DGTP + 0.022899 DTTP + 0.00345 Iron (Fe3+) + 0.00018 GDP + 0.260335 L-Glutamine + 0.260378 L-Glutamate + 0.408288 Glycine + 0.000503 GMP + 0.003624 Glycerol teichoic acid n45 unlinked unsubstituted + 0.002347 Glycerol teichoic acid n45 unlinked D ala substituted + 0.001819 Glycerol teichoic acid n45 unlinked glucose substituted + 0.062667 GTP + 105 H2O + 0.081739 L-Histidine + 0.269905 L-Isoleucine + 0.706312 Potassium + 0.346445 L-Leucine + 7e-06 Lipoteichoic acid n24 linked glucose substituted + 6e-06 Lipoteichoic acid n24 linked N acetyl D glucosamine + 1.8e-05 Lipoteichoic acid n24 linked D alanine substituted + 1.5e-05 Lipoteichoic acid n24 linked unsubstituted + 0.323093 L-Lysine + 2.2e-05 Lysylphophatidylglycerol + 8.6e-05 Monoglucosyl 1 2 diacylglycerol + 0.113326 L-Methionine + 0.101714 Magnesium + 0.000266 Menaquinol 7 + 0.016164 Nicotinamide adenine dinucleotide + 0.000934 Nicotinamide adenine dinucleotide phosphate + 0.000216 Nicotinamide adenine dinucleotide phosphate - reduced + 0.101817 Peptidoglycan subunit of Bacillus subtilis + 0.000176 Phosphatidylglycerol B subtils + 0.175939 L-Phenylalanine + 0.000918 Diphosphate + 0.160642 L-Proline + 0.00056 Phosphatidylethanolamine B subtilis + 0.216213 L-Serine + 6.6e-05 Triglucosyl 1 2 diacylglycerol + 0.003112 Minor teichoic acid acetylgalactosamine glucose phosphate n30 + 0.186317 L-Threonine + 0.054336 L-Tryptophan + 0.110824 L-Tyrosine + 0.041501 UTP + 0.306734 L-Valine → 104.997 ADP + 105 H+ + 104.986 Phosphate in the cytosol. B subtilis biomass  demand, no gene assigned.

Oxidative Phosphorylation
- ADP [cytosol] + 4 H+ [extracellular space] + Phosphate [cytosol] ⇌ ATP [cytosol] + H2O [cytosol] + 3 H+ [cytosol]. ATP synthase (four protons for one ATP) (EC 3.6.3.14), encoded by atpI and atpB and atpE and atpF and atpH and atpA and atpG and atpD and atpC.
- H+ + Nicotinamide adenine dinucleotide phosphate - reduced + Oxidized thioredoxin → Nicotinamide adenine dinucleotide phosphate + Reduced thioredoxin in the cytosol. Thioredoxin reductase (NADPH) (EC 1.8.1.9, 1.6.4.5), encoded by trxB or trxBB or ffoR.

Nucleotide Metabolism
- ATP + Ammonium + UTP → ADP + CTP + 2 H+ + Phosphate in the cytosol. CTP synthase  NH3 (EC 6.3.4.2), encoded by pyrG.
- 5-Methylcytosine + H2O + H+ ⇌ Ammonium + Thymine in the cytosol. 5-Methylcytosine aminohydrolase (EC 3.5.4.1), encoded by tadA.

ROS Detoxification
- 2 Hydrogen peroxide → 2 H2O + O2 in the cytosol. Catalase (EC 1.11.1.21, 1.11.1.6), encoded by katA or katE or katX.

Cholesterol metabolism
- Farnesyl diphosphate + Isopentenyl diphosphate → Geranylgeranyl diphosphate + Diphosphate in the cytosol. Farnesyltranstransferase (EC 2.5.1.29), no gene assigned.

Purine metabolism
- ATP + Deoxyguanosine → ADP + DGMP + H+ in the cytosol. Deoxyguanosine kinase (EC 2.7.1.74, 2.7.1.145, 2.7.1.113), encoded by dgk.
- ATP + Deoxyadenosine → ADP + DAMP + H+ in the cytosol. Deoxyadenosine kinase (EC 2.7.1.74, 2.7.1.145, 2.7.1.76), encoded by dck.

Terpenoid backbone biosynthesis
- Geranylgeranyl diphosphate + Isopentenyl diphosphate → All trans Pentaprenyl diphosphate + Diphosphate in the cytosol. Geranylgeranyltranstransferase (EC 2.5.1.81), no gene assigned.
- Isopentenyl diphosphate + All trans Pentaprenyl diphosphate → All trans Hexaprenyl diphosphate + Diphosphate in the cytosol. Trans pentaprenyltranstransferase (EC 2.5.1.-), no gene assigned.

Folate biosynthesis
- Dihydroneopterin → 2 Amino 4 hydroxy 6 hydroxymethyl 7 8 dihydropteridine + Glycolaldehyde in the cytosol. Dihydroneopterin aldolase, encoded by folB.

Butanoate metabolism
- CO2 + H2O ⇌ H+ + Bicarbonate in the cytosol. HCO3 equilibration reaction (EC 4.2.1.1), no gene assigned.

Teichoic acid biosynthesis
- CTP + Glycerol 3-phosphate + H+ → CDPglycerol + Diphosphate in the cytosol. Glycerol-3-phosphate cytidylyltransferase (EC 2.7.7.39), encoded by tagD.
- All trans Hexaprenyl diphosphate + Isopentenyl diphosphate → All-trans-Heptaprenyl diphosphate + Diphosphate in the cytosol. Trans-hexaprenyltranstransferase (EC 2.5.1.-), encoded by hepS and hepT.

Glycerophospholipid metabolism
- Dihydroxyacetone phosphate + H+ + Nicotinamide adenine dinucleotide - reduced ⇌ Glycerol 3-phosphate + Nicotinamide adenine dinucleotide in the cytosol. Glycerol 3 phosphate dehydrogenase  NAD (EC 1.1.1.8, 1.1.1.94), encoded by gpsA.

Glutamate metabolism
- ATP + L-Glutamate + Ammonium → ADP + L-Glutamine + H+ + Phosphate in the cytosol. Glutamine synthetase (EC 6.3.1.2), encoded by glnA.

Glyoxylate and dicarboxylate metabolism
- Glycolate + O2 → Glyoxylate + Hydrogen peroxide in the cytosol. Glycolate oxidase (EC 1.1.3.15), encoded by glcD.
- Glyoxylate + H2O + Nicotinamide adenine dinucleotide → 2 H+ + Nicotinamide adenine dinucleotide - reduced + Oxalate in the cytosol. Glyoxylate oxidase, encoded by dhaS or aldY or aldX.

Pyrimidine metabolism
- Cytosine + Alpha-D-Ribose 1-phosphate ⇌ Cytidine + Phosphate in the cytosol. Pyrimidine-nucleoside phosphorylase (cytosine) (EC 2.4.2.2), encoded by pdp.

Nucleotides
- ATP + H+ + Sulfate ⇌ Adenosine 5'-phosphosulfate + Diphosphate in the cytosol. Sulfate adenylyltransferase (EC 2.7.7.4), encoded by sat.

Carbohydrates and related molecules
- Flavin adenine dinucleotide reduced [cytosol] + 2 H+ [extracellular space] + Menaquinone 7 [cytosol] → Flavin adenine dinucleotide oxidized [cytosol] + 2 H+ [cytosol] + Menaquinol 7 [cytosol]. Succinate dehydrogenase, encoded by sdhC and sdhA and sdhB.

Photorespiration/Glyoxylate Degredation
- H+ + Oxalate → CO2 + Formate in the cytosol. Oxalate decarboxylase (EC 4.1.1.2), encoded by oxdC or oxdD.

Phosphate and sulfur
- 3 H2O + Hydrogen sulfide + 3 Nicotinamide adenine dinucleotide phosphate ⇌ 4 H+ + 3 Nicotinamide adenine dinucleotide phosphate - reduced + Sulfite in the cytosol. Sulfite reductase  NADPH2 (EC 1.8.1.2), encoded by cysI or cysJ.

Aminosugars metabolism
- UDP-N-acetyl-D-glucosamine → UDP N acetyl D galactosamine in the cytosol. UDP N acetylglucosamine 4 epimerase (EC 5.1.3.7, 5.1.3.2), encoded by ytcB or galE.